One subsystem of blankName (saracardoso/Metabolic_Models), a genome-scale metabolic model of Homo sapiens: 62 reactions and 22 genes.

1. MAR00709, EC 3.1.2.2, 3.1.2.22
   H2O + palmitoyl-CoA → CoA + H+ + palmitate  (peroxisome)
   Genes: ACOT7 or ACOT2 or PPT1 or BAAT or ACOT4 or ACOT1 or ACOT6 or PPT2 or EGFL8
   Evidence: PMID 10092594, 6151837 Closed in the default model.

2. MAR02172, EC 3.1.2.14, 3.1.2.21
   dodecanoyl-[ACP] + H2O → [ACP] + H+ + lauric acid  (cytosol)
   Genes: OLAH or FASN Closed in the default model.

3. MAR02150, EC 2.3.1.85
   [ACP] + acetyl-CoA → acetyl-[ACP] + CoA  (cytosol)
   Genes: FASN
   Evidence: PMID 11750882, 4452359, 6137188, 7567999, 7834997, 8962082 Closed in the default model.

4. MAR02151, EC 2.3.1.85, 2.3.1.39
   [ACP] + malonyl-CoA → CoA + malonyl-[ACP]  (cytosol)
   Genes: MCAT or FASN
   Evidence: PMID 11750882, 12882974, 4452359, 6137188, 7567999, 7834997, 8962082 Closed in the default model.

5. 3-Oxoacyl-Acp Synthase, Mitochondrial Polyunsaturated Fatty Acid Biosynthesis, EC 2.3.1.85
   H+ + hexadecanoyl-[ACP] + malonyl-[ACP] → [ACP] + CO2 + 3-Oxostearoyl-ACP  (cytosol)
   Genes: OXSM
   Evidence: PMID 11750882, 4452359, 6137188, 7567999, 7834997, 8962082 Closed in the default model.

6. Fatty Acid Synthase Polyunsaturated Fatty Acid Biosynthesis, EC 2.3.1.85
   H+ + NADPH + 3-Oxostearoyl-ACP → NADP+ + 3-Hydroxystearoyl-ACP  (cytosol)
   Genes: FASN
   Evidence: PMID 11750882, 4452359, 6137188, 7567999, 7834997, 8962082 Closed in the default model.

7. Fatty Acid Synthase Polyunsaturated Fatty Acid Biosynthesis, EC 2.3.1.85
   3-Hydroxystearoyl-ACP → H2O + (2E)-Octadecenoyl-ACP  (cytosol)
   Genes: FASN
   Evidence: PMID 7567999 Closed in the default model.

8. Fatty Acid Synthase Polyunsaturated Fatty Acid Biosynthesis, EC 2.3.1.85
   H+ + NADPH + (2E)-Octadecenoyl-ACP → NADP+ + Stearoyl-ACP  (cytosol)
   Genes: FASN
   Evidence: PMID 7567999 Closed in the default model.

9. Oleoyl-Acp Hydrolase, EC 2.3.1.85
   H2O + Stearoyl-ACP → [ACP] + H+ + stearate  (cytosol)
   Genes: OLAH
   Evidence: PMID 7567999 Closed in the default model.

10. MAR02177, EC 3.1.2.14, 2.3.1.85
   H2O + tetradecanoyl-[ACP] → [ACP] + H+ + myristic acid  (cytosol)
   Genes: OLAH or FASN Closed in the default model.

11. MAR02182, EC 3.1.2.14, 2.3.1.85
   H2O + hexadecanoyl-[ACP] → [ACP] + H+ + palmitate  (cytosol)
   Genes: OLAH or FASN
   Evidence: PMID 7567999 Closed in the default model.

12. Fas180, EC 2.7.1.91
   3 H+ + malonyl-CoA + 2 NADPH + palmitate → CO2 + CoA + H2O + 2 NADP+ + stearate  (cytosol)
   Evidence: PMID 22041191 Closed in the default model.

13. MAR02248, EC 3.1.2.14, 2.3.1.85
   H2O + tridecanoyl-[ACP] → [ACP] + H+ + tridecylic acid  (cytosol)
   Genes: OLAH or FASN Closed in the default model.

14. MAR02253, EC 3.1.2.14, 2.3.1.85
   H2O + pentadecanoyl-[ACP] → [ACP] + H+ + pentadecylic acid  (cytosol)
   Genes: OLAH or FASN Closed in the default model.

15. MAR02258, EC 3.1.2.14, 2.3.1.85
   H2O + heptadecanoyl-[ACP] → [ACP] + H+ + margaric acid  (cytosol)
   Genes: OLAH or FASN Closed in the default model.

16. Fatty Acyl Coenzyme A Desaturase (N-C18:2CoA -> N-C18:3CoA), EC 1.14.19.1
   H+ + linolenoyl-CoA + NADH + O2 → (6Z,9Z,12Z,15Z)-octadecatetraenoyl-CoA + 2 H2O + NAD+  (cytosol)
   Genes: FADS2

17. Fatty-Acyl Coenzyme A Elongation (N-C20:4CoA), EC 2.3.1.86
   (6Z,9Z,12Z,15Z)-octadecatetraenoyl-CoA + 5 H+ + malonyl-CoA + 4 NADPH + O2 → (8Z,11Z,14Z,17Z)-eicosatetraenoyl-CoA + CO2 + CoA + 3 H2O + 4 NADP+  (cytosol)
   Genes: ELOVL5 or ELOVL4 or ELOVL6 or ELOVL2
   Evidence: PMID 11138005, 15189125 Closed in the default model.

18. Fatty Acyl Coenzyme A Desaturase (N-C20:4CoA -> N-C20:5CoA), EC 1.14.19.1
   (8Z,11Z,14Z,17Z)-eicosatetraenoyl-CoA + H+ + NADH + O2 → (5Z,8Z,11Z,14Z,17Z)-eicosapentaenoyl-CoA + 2 H2O + NAD+  (cytosol)
   Genes: FADS1

19. Fatty-Acyl Coenzyme A Elongation (N-C20:5CoA), EC 2.3.1.86
   (5Z,8Z,11Z,14Z,17Z)-eicosapentaenoyl-CoA + 5 H+ + malonyl-CoA + 4 NADPH + O2 → (7Z,10Z,13Z,16Z,19Z)-docosapentaenoyl-CoA + CO2 + CoA + 3 H2O + 4 NADP+  (cytosol)
   Genes: ELOVL5 or ELOVL4 or ELOVL6 or ELOVL2
   Evidence: PMID 11138005, 15189125 Closed in the default model.

20. Fatty Acyl Coenzyme A Desaturase (N-C18:2CoA -> N-C18:3CoA), EC 1.14.99.25
   H+ + linoleoyl-CoA + NADH + O2 → gamma-linolenoyl-CoA + 2 H2O + NAD+  (cytosol)
   Genes: FADS2 or FADS1

21. Fatty-Acyl Coenzyme A Elongation (N-C18:3CoA), EC 2.3.1.86
   gamma-linolenoyl-CoA + 5 H+ + malonyl-CoA + 4 NADPH + O2 → CO2 + CoA + dihomo-gamma-linolenoyl-CoA + 3 H2O + 4 NADP+  (cytosol)
   Genes: ELOVL5 or ELOVL4 or ELOVL6 or ELOVL2
   Evidence: PMID 11138005, 15189125 Closed in the default model.

22. Fatty Acyl Coenzyme A Desaturase (N-C20:3CoA -> N-C20:4CoA), EC 1.14.19.1
   dihomo-gamma-linolenoyl-CoA + H+ + NADH + O2 → arachidonyl-CoA + 2 H2O + NAD+  (cytosol)
   Genes: FADS1 Closed in the default model.

23. Fatty-Acyl Coenzyme A Elongation (N-C20:4CoA), EC 2.3.1.86
   arachidonyl-CoA + 5 H+ + malonyl-CoA + 4 NADPH + O2 → (7Z,10Z,13Z,16Z)-docosatetraenoyl-CoA + CO2 + CoA + 3 H2O + 4 NADP+  (cytosol)
   Genes: ELOVL5 or ELOVL4 or ELOVL6 or ELOVL2
   Evidence: PMID 11138005, 15189125 Closed in the default model.

24. Fatty Acyl Coenzyme A Desaturase (N-C22:4CoA -> N-C22:5CoA), EC 1.14.19.1
   H+ + NADH + O2 + (7Z,10Z,13Z,16Z)-docosatetraenoyl-CoA → (4Z,7Z,10Z,13Z,16Z)-docosapentaenoyl-CoA + 2 H2O + NAD+  (peroxisome)

25. Fatty Acyl Coenzyme A Desaturase (N-C22:5CoA -> N-C22:6CoA), EC 1.14.19.1
   H+ + NADH + O2 + (7Z,10Z,13Z,16Z,19Z)-docosapentaenoyl-CoA → (4Z,7Z,10Z,13Z,16Z,19Z)-docosahexaenoyl-CoA + 2 H2O + NAD+  (peroxisome)

26. Fatty Acyl Coenzyme A Synthase (N-C8:0CoA), Lumped Reaction, EC 2.3.1.86
   acetyl-CoA + 9 H+ + 3 malonyl-CoA + 6 NADPH → 3 CO2 + 3 CoA + 3 H2O + 6 NADP+ + octanoyl-CoA  (cytosol)
   Genes: FASN
   Evidence: PMID 11756679, 15507492, 2669958 Closed in the default model.

27. Fatty Acyl Coenzyme A Synthase (N-C10:0CoA), EC 2.3.1.86
   3 H+ + malonyl-CoA + 2 NADPH + octanoyl-CoA → CO2 + CoA + decanoyl-CoA + H2O + 2 NADP+  (cytosol)
   Evidence: PMID 11756679, 15507492, 2669958 Closed in the default model.

28. Fatty-Acyl Coenzyme A Synthase (N-C12:0CoA), EC 2.3.1.86
   decanoyl-CoA + 3 H+ + malonyl-CoA + 2 NADPH → CO2 + CoA + H2O + lauroyl-CoA + 2 NADP+  (cytosol)
   Evidence: PMID 11756679, 15507492 Closed in the default model.

29. Fatty-Acyl Coenzyme A Synthase (N-C14:0CoA), EC 2.3.1.86
   3 H+ + lauroyl-CoA + malonyl-CoA + 2 NADPH → CO2 + CoA + H2O + myristoyl-CoA + 2 NADP+  (cytosol)
   Evidence: PMID 11756679, 15507492, 2669958

30. Fatty-Acyl Coenzyme A Synthase (N-C16:0CoA), EC 2.3.1.86
   3 H+ + malonyl-CoA + myristoyl-CoA + 2 NADPH → CO2 + CoA + H2O + 2 NADP+ + palmitoyl-CoA  (cytosol)
   Evidence: PMID 11756679, 15507492, 2669958 Closed in the default model.

31. Palmitoyl Coenzyme A Desaturase (N-C16:0CoA -> N-C16:1CoA), EC 1.14.19.1
   H+ + NADH + O2 + palmitoyl-CoA → 2 H2O + NAD+ + palmitoleoyl-CoA  (cytosol)
   Genes: SCD
   Evidence: PMID 14967823

32. RE3241C, EC 2.3.1.16
   H+ + malonyl-CoA + palmitoleoyl-CoA → CO2 + CoA + 3-Oxo-Cis-9-Octadecenoyl Coenzyme A  (cytosol)
   Genes: ELOVL5 or ELOVL4 or ELOVL6 or ELOVL2
   Evidence: PMID 10970790 Closed in the default model.

33. RE3242C, EC 2.3.1.16
   H+ + NADPH + 3-Oxo-Cis-9-Octadecenoyl Coenzyme A → NADP+ + 3(S)-Hydroxy-Cis-9-Octadecenoyl Coenzyme A  (cytosol)
   Evidence: PMID 10970790 Closed in the default model.

34. RE3243C, EC 4.2.1.17
   3(S)-Hydroxy-Cis-9-Octadecenoyl Coenzyme A → H2O + Trans,Cis-2,9-Octadecadienoyl Coenzyme A  (cytosol)
   Evidence: PMID 10970790, 11567032, 2114179 Closed in the default model.

35. RE3244C, EC 5.1.99.4
   H+ + NADPH + Trans,Cis-2,9-Octadecadienoyl Coenzyme A → NADP+ + oleoyl-CoA  (cytosol)
   Evidence: PMID 10970790 Closed in the default model.

36. Fatty Acyl Coenzyme A Desaturase (N-C18:1CoA -> N-C18:2CoA), EC 1.14.99.25
   H+ + NADH + O2 + oleoyl-CoA → (6Z,9Z)-octadecadienoyl-CoA + 2 H2O + NAD+  (cytosol)
   Genes: FADS2 Closed in the default model.

37. Fatty-Acyl Coenzyme A Synthase (N-C18:0CoA), EC 2.3.1.86
   3 H+ + malonyl-CoA + 2 NADPH + palmitoyl-CoA → CO2 + CoA + H2O + 2 NADP+ + stearoyl-CoA  (cytosol)
   Evidence: PMID 11756679, 15507492, 2669958 Closed in the default model.

38. Stearoyl Coenzyme A Desaturase (N-C18:0CoA -> N-C18:1CoA), EC 1.14.19.1
   H+ + NADH + O2 + stearoyl-CoA → 2 H2O + NAD+ + oleoyl-CoA  (cytosol)
   Genes: SCD
   Evidence: PMID 14967823 Closed in the default model.

39. Stearoyl Coenzyme A Desaturase (N-C18:0CoA -> N-C18:1CoA), EC 1.14.19.1
   H+ + NADH + O2 + stearoyl-CoA → 2 H2O + NAD+ + 11-Octadecenoyl Coenzyme A  (cytosol)
   Genes: SCD
   Evidence: PMID 14967823

40. Fatty Acyl Coenzyme A Desaturase (N-C18:1CoA -> N-C18:2CoA), EC 1.14.19.1
   H+ + NADH + O2 + 11-Octadecenoyl Coenzyme A → (6Z,9Z)-octadecadienoyl-CoA + 2 H2O + NAD+  (cytosol)
   Genes: FADS2 Closed in the default model.

41. Stearoyl Coenzyme A Desaturase (N-C18:0CoA -> N-C18:1CoA), EC 1.14.19.1
   H+ + NADH + O2 + stearoyl-CoA → (2E)-octadecenoyl-CoA + 2 H2O + NAD+  (cytosol)
   Genes: SCD
   Evidence: PMID 14967823

42. Fatty Acyl Coenzyme A Desaturase (N-C18:1CoA -> N-C18:2CoA), EC 1.14.99.25
   (2E)-octadecenoyl-CoA + H+ + NADH + O2 → (6Z,9Z)-octadecadienoyl-CoA + 2 H2O + NAD+  (cytosol)
   Genes: FADS2 Closed in the default model.

43. Desaturation of Myristic Acid to 9-Tetradecenoic Acid, EC 1.14.19.1
   H+ + myristoyl-CoA + NADH + O2 → 2 H2O + NAD+ + Tetradecenoyl Coenzyme A (N-C14:1)  (cytosol)
   Genes: FADS2 Closed in the default model.

44. B-Ketoacyl Synthetase (Palmitate, N-C16:0), EC 2.3.1.85
   acetyl-CoA + 20 H+ + 7 malonyl-CoA + 14 NADPH → 7 CO2 + 8 CoA + 6 H2O + 14 NADP+ + palmitate  (cytosol)
   Evidence: PMID 11756679, 15507492, 2669958 Closed in the default model.

45. (3R)-3-Hydroxytetradecanoyl-[Acyl-Carrier-Protein]:NADP+ Oxidoreductase Fatty Acid Biosynthesis, EC 2.3.1.85
   HMA + NADP+ → 3-oxotetradecanoyl-[ACP] + H+ + NADPH  (cytosol)
   Genes: FASN
   Evidence: PMID 11750882, 4452359, 6137188, 7567999, 7834997, 8962082 Closed in the default model.

46. RE0569E
   H+ + malonyl-CoA + eicosanoyl-CoA → CO2 + CoA + 3-oxodocosanoyl-CoA  (extracellular)
   Genes: LOXL2
   Evidence: PMID 10479480 Closed in the default model.

47. RE3241R, EC 2.3.1.16
   H+ + malonyl-CoA + palmitoleoyl-CoA → CO2 + CoA + 3-Oxo-Cis-9-Octadecenoyl Coenzyme A  (endoplasmic reticulum)
   Genes: ELOVL5 or ELOVL1 or ELOVL6 or ELOVL2
   Evidence: PMID 10970790 Closed in the default model.

48. RE3242R, EC 4.2.1.17
   H+ + NADPH + 3-Oxo-Cis-9-Octadecenoyl Coenzyme A → NADP+ + 3(S)-Hydroxy-Cis-9-Octadecenoyl Coenzyme A  (endoplasmic reticulum)
   Genes: ELOVL1
   Evidence: PMID 10970790 Closed in the default model.

49. RE3243R, EC 4.2.1.17
   3(S)-Hydroxy-Cis-9-Octadecenoyl Coenzyme A → H2O + Trans,Cis-2,9-Octadecadienoyl Coenzyme A  (endoplasmic reticulum)
   Genes: ELOVL1
   Evidence: PMID 10970790, 11567032, 2114179 Closed in the default model.

50. RE3244R
   H+ + NADPH + Trans,Cis-2,9-Octadecadienoyl Coenzyme A → NADP+ + oleoyl-CoA  (endoplasmic reticulum)
   Genes: ELOVL1
   Evidence: PMID 10970790 Closed in the default model.

51. RE3224R
   H+ + malonyl-CoA + oleoyl-CoA → CO2 + CoA + 3-oxo-11-cis-eicosenoyl-CoA  (endoplasmic reticulum)
   Genes: ELOVL5 or ELOVL1 or ELOVL6 or ELOVL2
   Evidence: PMID 10970790 Closed in the default model.

52. RE3227R
   H+ + NADPH + 3-oxo-11-cis-eicosenoyl-CoA → NADP+ + 3(S)-hydroxy-11-cis-eicosenoyl-CoA  (endoplasmic reticulum)
   Genes: ELOVL1
   Evidence: PMID 10970790 Closed in the default model.

53. RE3228R
   3(S)-hydroxy-11-cis-eicosenoyl-CoA → H2O + trans,cis-2,11-eicosadienoyl-CoA  (endoplasmic reticulum)
   Genes: ELOVL1
   Evidence: PMID 10970790 Closed in the default model.

54. RE3229R
   H+ + NADPH + trans,cis-2,11-eicosadienoyl-CoA → (11Z)-eicosenoyl-CoA + NADP+  (endoplasmic reticulum)
   Genes: ELOVL1
   Evidence: PMID 10970790 Closed in the default model.

55. RE3225R
   (11Z)-eicosenoyl-CoA + H+ + malonyl-CoA → CO2 + CoA + 3-oxo-13cis-docosenoyl-CoA  (endoplasmic reticulum)
   Genes: ELOVL5 or ELOVL1 or ELOVL6 or ELOVL2
   Evidence: PMID 10970790 Closed in the default model.

56. RE3230R
   H+ + NADPH + 3-oxo-13cis-docosenoyl-CoA → NADP+ + 3(S)-hydroxy-13-cis-docosenoyl-CoA  (endoplasmic reticulum)
   Genes: ELOVL1
   Evidence: PMID 10970790 Closed in the default model.

57. RE3231R
   3(S)-hydroxy-13-cis-docosenoyl-CoA → H2O + trans,cis-2,13-docosadienoyl-CoA  (endoplasmic reticulum)
   Genes: ELOVL1
   Evidence: PMID 10970790 Closed in the default model.

58. RE3232R
   H+ + NADPH + trans,cis-2,13-docosadienoyl-CoA → (13Z)-docosenoyl-CoA + NADP+  (endoplasmic reticulum)
   Genes: ELOVL1
   Evidence: PMID 10970790 Closed in the default model.

59. RE3226R
   (13Z)-docosenoyl-CoA + H+ + malonyl-CoA → CO2 + CoA + 3-oxo-cis-15-tetracosaenoyl-CoA  (endoplasmic reticulum)
   Genes: ELOVL5 or ELOVL1 or ELOVL6 or ELOVL2
   Evidence: PMID 10970790 Closed in the default model.

60. RE3234R, EC 1.1.1.35
   H+ + NADPH + 3-oxo-cis-15-tetracosaenoyl-CoA → NADP+ + 3(S)-hydroxy-cis-15-tetracosaenoyl-CoA  (endoplasmic reticulum)
   Genes: ELOVL1
   Evidence: PMID 10970790 Closed in the default model.

61. RE3235R, EC 1.1.1.35
   3(S)-hydroxy-cis-15-tetracosaenoyl-CoA → H2O + trans,cis-2,15-tetracosadienoyl-CoA  (endoplasmic reticulum)
   Genes: ELOVL1
   Evidence: PMID 10970790 Closed in the default model.

62. RE3236R
   H+ + NADPH + trans,cis-2,15-tetracosadienoyl-CoA → (15Z)-tetracosenoyl-CoA + NADP+  (endoplasmic reticulum)
   Genes: ELOVL1
   Evidence: PMID 10970790 Closed in the default model.

Genes: ACOT7, ACOT2, PPT1, BAAT, ACOT4, ACOT1, ACOT6, PPT2, EGFL8, FASN, MCAT, OLAH, SCD, FADS2, FADS1, ELOVL5, ELOVL4, ELOVL6, ELOVL2, OXSM, LOXL2, ELOVL1

Subsystem: Fatty acid biosynthesis